One subsystem of KBase model GCF_000023865.1, a genome-scale metabolic model of Saccharomonospora viridis DSM 43017: 17 reactions and 13 genes.
The model file names no subsystems; reactions are grouped by the subsystem or pathway that their identifiers have in BiGG, VMH, KEGG or MetaCyc, so a group may be only a fragment of its pathway.

1. L-Tyrosine:2-oxoglutarate aminotransferase, EC 2.6.1.1, 2.6.1.5, 2.6.1.57
   2-Oxoglutarate + L-Tyrosine <=> L-Glutamate + p-hydroxyphenylpyruvate  (cytosol)
   Genes: (SVIR_RS01185 and SVIR_RS11505 and SVIR_RS01775) or (SVIR_RS00905 and SVIR_RS05310)

2. 4-Hydroxyphenylpyruvate:oxygen oxidoreductase (hydroxylating,decarboxylating), EC 1.13.11.27
   O2 + p-hydroxyphenylpyruvate <=> CO2 + Homogentisate  (cytosol)
   Genes: SVIR_RS15565

3. Chorismate hydroxymutase, EC 5.4.4.2, 5.4.99.6
   Chorismate <=> Isochorismate  (cytosol)
   Genes: SVIR_RS10160 and SVIR_RS16260

4. 2-succinyl-5-enolpyruvyl-6-hydroxy-3-cyclohexene-1-carboxylate synthase, EC 2.2.1.9
   2-Oxoglutarate + H+ + Isochorismate => CO2 + 2-Succinyl-5-enolpyruvyl-6-hydroxy-3-cyclohexene-1-carboxylate  (cytosol)
   Genes: SVIR_RS01530

5. 2-succinyl-6-hydroxy-2,4-cyclohexadiene-1-carboxylate synthase, EC 4.2.99.20
   2-Succinyl-5-enolpyruvyl-6-hydroxy-3-cyclohexene-1-carboxylate => Pyruvate + SHCHC  (cytosol)

6. (1R,6R)-6-hydroxy-2-succinylcyclohexa-2,4-diene-1-carboxylate hydrolyase (2-succinylbenzoate-forming), EC 4.2.1.113
   SHCHC => H2O + Succinylbenzoate  (cytosol)
   Genes: SVIR_RS12290

7. O-Succinylbenzoate:CoA ligase (AMP-forming), EC 6.2.1.26
   ATP + CoA + Succinylbenzoate => PPi + AMP + H+ + Succinylbenzoyl-CoA  (cytosol)
   Genes: SVIR_RS01500

8. O-Succinylbenzoyl-CoA 1,4-dihydroxy-2-naphthoate-lyase, EC 4.1.3.36
   Succinylbenzoyl-CoA => CoA + 1-4-Dihydroxy-2-naphthoate  (cytosol)
   Genes: SVIR_RS01525

9. rxn04673, EC 2.5.1.-
   1-4-Dihydroxy-2-naphthoate + Phytyl diphosphate => CO2 + PPi + 2 H+ + Demethylphylloquinone  (cytosol)
   Genes: SVIR_RS09930

10. 4-(2-carboxyphenyl)-4-oxobutanoyl-CoA dehydratase (cyclizing), EC 4.1.3.36
   H+ + Succinylbenzoyl-CoA => H2O + 1,4-Dihydroxy-2-naphthoyl-CoA  (cytosol)
   Genes: SVIR_RS01525

11. chorismate pyruvate-lyase (4-hydroxybenzoate-forming), EC 4.1.3.40
   Chorismate => Pyruvate + 4-Hydroxybenzoate  (cytosol)

12. all-trans-octaprenyl-diphosphate:4-hydroxybenzoate 3-octaprenyltransferase, EC 2.5.1.-, 2.5.1.39
   4-Hydroxybenzoate + Farnesylfarnesylgeraniol => PPi + H+ + 3-Octaprenyl-4-hydroxybenzoate  (cytosol)

13. 3-octaprenyl-4-hydroxybenzoate carboxy-lyase, EC 4.1.1.-
   H+ + 3-Octaprenyl-4-hydroxybenzoate => CO2 + 2-Octaprenylphenol  (cytosol)

14. rxn03397_c0, EC 2.1.1.201
   S-Adenosyl-L-methionine + 2-Octaprenyl-6-methoxy-1,4-benzoquinone => S-Adenosyl-homocysteine + H+ + 2-Octaprenyl-3-methyl-6-methoxy-1,4-benzoquinone  (cytosol)

15. 2-Octaprenyl-3-methyl-6-methoxy-1,4-benzoquinone ,NADPH2:oxygen oxidoreductase, EC 1.14.13.-
   NADPH + O2 + H+ + 2-Octaprenyl-3-methyl-6-methoxy-1,4-benzoquinone => H2O + NADP + 2-Octaprenyl-3-methyl-5-hydroxy-6-methoxy-1,4-benzoquinone  (cytosol)

16. 3-demethylubiquinone-9 3-o-methyltransferase, EC 2.1.1.64
   S-Adenosyl-L-methionine + 2-Octaprenyl-3-methyl-5-hydroxy-6-methoxy-1,4-benzoquinone => S-Adenosyl-homocysteine + H+ + Ubiquinone-8  (cytosol)

17. S-adenosyl-L-methionine:3-(all-trans-octaprenyl)benzene-1,2-diol 2-O-methyltransferase, EC 2.1.1.222
   S-Adenosyl-L-methionine + 2-Octaprenyl-6-hydroxyphenol => S-Adenosyl-homocysteine + H+ + 2-Octaprenyl-6-methoxyphenol  (cytosol)

Genes: SVIR_RS01525, SVIR_RS09930, SVIR_RS01185, SVIR_RS11505, SVIR_RS01775, SVIR_RS00905, SVIR_RS05310, SVIR_RS15565, SVIR_RS01530, SVIR_RS01500, SVIR_RS10160, SVIR_RS16260, SVIR_RS12290

Subsystem: Ubiquinone and other terpenoid-quinone biosynthesis